AGORA2 Streptococcus mutans 3SN1: Fructose and mannose metabolism
Organism: Streptococcus mutans 3SN1
14 reactions and 23 genes.

reaction | equation | compartment | EC | gene rule | PMID
FBP26: Fructose-2, 6-Bisphosphate 2-Phosphatase | beta-D-fructofuranose 2,6-bisphosphate(4-) + Water => D-Fructose 6-phosphate + hydrogenphosphate | cytosol | 3.1.3.46 | SMU26_RS08770 | -
M1PD: mannitol-1-phosphate 5-dehydrogenase | D-Mannitol 1-phosphate + Nicotinamide adenine dinucleotide <=> D-Fructose 6-phosphate + proton + Nicotinamide adenine dinucleotide - reduced | cytosol | 1.1.1.17 | (WP_002273449.1 or SMU26_RS08430) or (SMU26_RS08430 or WP_002273449.1) | -
MAN6PI: Mannose-6-Phosphate Isomerase | D-Mannose 6-phosphate <=> D-Fructose 6-phosphate | cytosol | 5.3.1.8 | WP_002273468.1 or SMU26_RS08655 | -
SBTPD: sorbitol-6-phosphate dehydrogenase | Nicotinamide adenine dinucleotide + D-Sorbitol 6-phosphate <=> D-Fructose 6-phosphate + proton + Nicotinamide adenine dinucleotide - reduced | cytosol | 1.1.1.140 | (SMU26_RS08830 or I6L88_RS07475 [WP_002265311.1]) or (SMU26_RS08830 or I6L88_RS07475 [WP_002265311.1]) | -
FK: Fucokinase | ATP + L-fucose => ADP + L-Fucose 1-phosphate + proton | cytosol | 2.7.1.52 | WP_002272883.1 or SMU26_RS06325 or SMU26_RS01325 or pfkB [WP_002262019.1] | -
HEX4: Hexokinase (D-Mannose:ATP) | ATP + D-Mannose => ADP + proton + D-Mannose 6-phosphate | cytosol | 2.7.1.1, 2.7.1.7 | - | -
MANA4: Alpha-galactosidase (EC 3.2.1.22) | Water + mannotriose (beta-1,4) <=> D-Galactose + Melibiose | cytosol | 3.2.1.22 | WP_002265092.1 or SMU26_RS02385 | -
SBTD_D2: D-Sorbitol Dehydrogenase (D-Fructose Producing) | Nicotinamide adenine dinucleotide + D-glucitol => D-Fructose + proton + Nicotinamide adenine dinucleotide - reduced | cytosol | 1.1.1.14, 1.1.1.15 | - | -
HEX7: Hexokinase (D-Fructose:ATP) | ATP + D-Fructose => ADP + D-Fructose 6-phosphate + proton | cytosol | 2.7.1.1, 2.7.1.4 | SMU26_RS08650 or WP_002273467.1 | -
KHK: Ketohexokinase | ATP + D-Fructose => ADP + D-Fructose 1-phosphate + proton | cytosol | 2.7.1.3 | SMU26_RS07405 | -
FBA2: D-Fructose 1-Phosphate D-Glyceraldehyde-3-Phosphate-Lyase | D-Fructose 1-phosphate <=> Dihydroxyacetone phosphate + D-Glyceraldehyde | cytosol | 4.1.2.13 | SMU26_RS01385 | -
TRIOK: Triokinase | ATP + D-Glyceraldehyde => ADP + Glyceraldehyde 3-phosphate + proton | cytosol | 2.7.1.28 | WP_002273329.1 or SMU26_RS06960 | -
XYLI2: xylose isomerase | D-glucose <=> D-Fructose | cytosol | 5.3.1.5 | SMU26_RS08825 or WP_002269836.1 | -
SCALDOR: salicylaldehyde:NAD+ oxidoreductase | Water + Nicotinamide adenine dinucleotide + Salicylaldehyde <=> 2 proton + Nicotinamide adenine dinucleotide - reduced + Salicylic acid, o-Hydroxybenzoic acid | cytosol | - | WP_002264294.1 or SMU26_RS04295 | -

Genes: SMU26_RS01385, SMU26_RS08770, WP_002272883.1, SMU26_RS06325, SMU26_RS01325, pfkB, SMU26_RS08650, WP_002273467.1, SMU26_RS07405, WP_002273449.1, SMU26_RS08430, WP_002273468.1, SMU26_RS08655, WP_002265092.1, SMU26_RS02385, SMU26_RS08830, I6L88_RS07475, WP_002264294.1, SMU26_RS04295, WP_002273329.1, SMU26_RS06960, SMU26_RS08825, WP_002269836.1